output (mishakula-group/BioEMMA_article): L-arginine biosynthesis II (acetyl cycle)
Organism: an organism or community that the file does not name
9 reactions and 12 genes.

- H2O + 2 ATP + L-Glutamine + H2CO3 -> Phosphate + 2 H+ + 2 ADP + L-Glutamate + Carbamoylphosphate in the cytosol. hydrogen-carbonate:L-glutamine amido-ligase (ADP-forming, carbamate-phosphorylating) (EC 6.3.5.5, 2.7.2.9), encoded by GJPNBCKF_01530 and GJPNBCKF_01531.
- L-Glutamate + Acetyl-CoA -> H+ + CoA + N-Acetyl-L-glutamate in the cytosol. Acetyl-CoA:L-glutamate N-acetyltransferase (EC 2.3.1.1), encoded by GJPNBCKF_00871.
- ATP + N-Acetyl-L-glutamate <-> ADP + n-acetylglutamyl-phosphate in the cytosol. ATP:N-acetyl-L-glutamate 5-phosphotransferase (EC 2.7.2.8), encoded by GJPNBCKF_03259.
- Phosphate + NADP + 2-Acetamido-5-oxopentanoate <-> H+ + NADPH + n-acetylglutamyl-phosphate in the cytosol. N-acetyl-L-glutamate-5-semialdehyde:NADP+ 5-oxidoreductase (phosphrylating) (EC 1.2.1.38), encoded by GJPNBCKF_03258.
- 2-Oxoglutarate + N-Acetylornithine <-> L-Glutamate + 2-Acetamido-5-oxopentanoate in the cytosol. N2-Acetyl-L-ornithine:2-oxoglutarate aminotransferase (EC 2.6.1.11, 2.6.1.69), encoded by GJPNBCKF_00240 or GJPNBCKF_01885 or GJPNBCKF_02691.
- Carbamoylphosphate + Ornithine -> Phosphate + H+ + Citrulline in the cytosol. Carbamoyl-phosphate:L-ornithine carbamoyltransferase (EC 2.1.3.3), encoded by GJPNBCKF_02790 or GJPNBCKF_04298.
- ATP + L-Aspartate + Citrulline -> PPi + 2 H+ + AMP + L-Argininosuccinate in the cytosol. L-Citrulline:L-aspartate ligase (AMP-forming) (EC 6.3.4.5), encoded by GJPNBCKF_01979.
- L-Argininosuccinate <-> Fumarate + L-Arginine in the cytosol. 2-(Nomega-L-arginino)succinate arginine-lyase (fumarate-forming) (EC 4.3.2.1), encoded by GJPNBCKF_03260.
- NH3 + 2 ATP + H2CO3 -> Phosphate + 2 H+ + 2 ADP + Carbamoylphosphate in the cytosol. rxn07456 (EC 6.3.5.5, 2.7.2.9), encoded by GJPNBCKF_01530 and GJPNBCKF_01531.

Genes: GJPNBCKF_00871, GJPNBCKF_01530, GJPNBCKF_01531, GJPNBCKF_03260, GJPNBCKF_02790, GJPNBCKF_04298, GJPNBCKF_01979, GJPNBCKF_00240, GJPNBCKF_01885, GJPNBCKF_02691, GJPNBCKF_03259, GJPNBCKF_03258